One subsystem of AGORA2 Klebsiella pneumoniae UHKPC48, a genome-scale metabolic model of Klebsiella pneumoniae UHKPC48, version 2.01: 29 reactions and 61 genes.
Reactions are grouped by the subsystem they have in other AGORA2 strains.

- ammonioacetone + H2O + O2 => Hydrogen peroxide + methylglyoxal + Ammonium in the cytoplasm. Aminoacetone:Oxygen Oxidoreductase (Deaminating) (Flavin-Containing) (EC 1.4.3.21, 1.4.3.4, 1.4.3.6), encoded by HK51_RS03745.
- L-aspartate + ATP => 4-Phospho-L-aspartate + ADP in the cytoplasm. aspartate kinase, irreversible, encoded by 1284801.3.1432.peg or 1284801.3.2207.peg or 1284801.3.544.peg.
- L-Aspartate 4-semialdehyde + NADP+ + phosphate <=> 4-Phospho-L-aspartate + H+ + NADPH in the cytoplasm. aspartate-semialdehyde dehydrogenase (EC 1.2.1.11), encoded by 1284801.3.1018_2.peg or 1284801.3.4296_2.peg or 1284801.3.839_2.peg.
- Choline sulfate + H2O => Choline + H+ + sulfate in the cytoplasm. Choline sulfate sulfohydrolase (EC 3.1.6.6), encoded by HK51_RS11075.
- Choline + NAD+ => betaine aldehyde + H+ + NADH in the cytoplasm. choline dehydrogenase (EC 1.1.1.-, 1.1.1.1), encoded by HK51_RS00745 or WP_004150827.1 or WP_002904422.1 or HK51_RS14035 or HK51_RS22040 or HK51_RS03855 or WP_004151427.1 or HK51_RS14640 or WP_020314595.1 or HK51_RS10120 or HK51_RS25145 or WP_004151164.1 or WP_002901258.1 or HK51_RS0128030 or WP_002886990.1 or WP_002901714.1 or WP_004151585.1.
- betaine aldehyde + H2O + NAD+ => glycine betaine + 2 H+ + NADH in the cytoplasm. betaine-aldehyde dehydrogenase (EC 1.2.1.8), encoded by HK51_RS00750.
- betaine aldehyde + H2O + NADP+ => glycine betaine + 2 H+ + NADPH in the cytoplasm. betaine-aldehyde dehydrogenase (EC 1.2.1.8), encoded by HK51_RS00750.
- creatine + H2O <=> Sarcosine + Urea in the cytoplasm. Creatine amidinohydrolase, encoded by HK51_RS19070.
- L-homoserine + NAD+ <=> L-Aspartate 4-semialdehyde + H+ + NADH in the cytoplasm. homoserine dehydrogenase (NADH) (EC 1.1.1.3), encoded by 1284801.3.1432_1.peg or 1284801.3.544_1.peg.
- L-homoserine + NADP+ <=> L-Aspartate 4-semialdehyde + H+ + NADPH in the cytoplasm. homoserine dehydrogenase (NADPH) (EC 1.1.1.3), encoded by 1284801.3.1432.peg or 1284801.3.544.peg.
- ATP + L-homoserine => ADP + H+ + O-phosphonato-L-homoserine(2-) in the cytoplasm. homoserine kinase (EC 2.7.1.39), encoded by 1284801.3.1431_6.peg.
- H2O + O-phosphonato-L-homoserine(2-) => phosphate + L-threonine in the cytoplasm. Threonine Synthase (EC 4.2.3.1), encoded by 1284801.3.1430.peg.
- L-threonine => Acetaldehyde + Glycine in the cytoplasm. Threonine aldolase, encoded by 1284801.3.636.peg.
- Glycine + H+ + Lipoylprotein => S-Aminomethyldihydrolipoylprotein + CO2 in the cytoplasm. glycine-cleavage complex (EC 1.4.4.2), encoded by HK51_RS06635 or WP_002909092.1.
- S-Aminomethyldihydrolipoylprotein + 5,6,7,8-Tetrahydrofolate => Dihydrolipolprotein + 5,10-Methylenetetrahydrofolate + Ammonium in the cytoplasm. glycine cleavage complex (EC 2.1.2.10), encoded by (HK51_RS06630 and HK51_RS06625) or HK51_RS11110 or WP_004152007.1.
- Dihydrolipolprotein + NAD+ => H+ + Lipoylprotein + NADH in the cytoplasm. glycine-cleavage complex (EC 1.8.1.4), encoded by (HK51_RS06630 and HK51_RS06635) or (unknown gene and HK51_RS06630 and unknown gene) or WP_004151782.1.
- Acetyl-CoA + Glycine => L-2-amino-3-oxobutanoic acid + CoA in the cytoplasm. glycine C-acetyltransferase irreversible, encoded by 1284801.3.3373_4.peg.
- NAD+ + L-threonine => L-2-amino-3-oxobutanoic acid + H+ + NADH in the cytoplasm. L-threonine dehydrogenase (EC 1.1.1.103), encoded by 1284801.3.3372.peg.
- L-threonine => 2-Oxobutanoate + Ammonium in the cytoplasm. L-Threonine Deaminase (EC 4.3.1.19), encoded by 1284801.3.2608_3.peg or 1284801.3.5072_2.peg.
- H2O + H+ + O-Carbamoyl-L-serine <=> CO2 + 2 Ammonium + Pyruvate in the cytoplasm. O-carbamoyl-L-serine ammonia-lyase (decarboxylating; pyruvate-forming), encoded by WP_002915259.1 or WP_004151445.1.
- Pyruvate + L-serine <=> L-alanine + 3-hydroxypyruvate in the cytoplasm. serine-pyruvate aminotransferase (EC 2.6.1.51), encoded by HK51_RS22730 and HK51_RS22730.
- H+ + 3-hydroxypyruvate + NADH <=> D-glycerate + NAD+ in the cytoplasm. glycerate dehydrogenase (EC 1.1.1.29), encoded by WP_002901726.1 or WP_002901726.1.
- H+ + 3-hydroxypyruvate + NADPH <=> D-glycerate + NADP+ in the cytoplasm. Glycerate dehydrogenase (NADP) (EC 1.1.1.79, 1.1.1.81), encoded by WP_002901726.1 or WP_002901726.1.
- 3-Phospho-D-glycerate + NAD+ <=> 3-phosphonatooxypyruvate(3-) + H+ + NADH in the cytoplasm. 3-Phospho-D-glycerateNAD+ 2-oxidoreductase (EC 1.1.1.95), encoded by 1284801.3.1606.peg or 1284801.3.248.peg or 1284801.3.5305.peg or 1284801.3.5306.peg.
- 3-phosphonatooxypyruvate(3-) + L-glutamate => 2-Oxoglutarate + O-Phospho-L-serine in the cytoplasm. Phosphoserine Transaminase (EC 2.6.1.52), encoded by 1284801.3.4953_2.peg.
- H2O + O-Phospho-L-serine => phosphate + L-serine in the cytoplasm. Phosphoserine Phosphatase (L-Serine) (EC 3.1.3.3), encoded by 1284801.3.1448_4.peg or 1284801.3.2578_4.peg or 1284801.3.3301_4.peg or 1284801.3.5458_6.peg.
- Hydrogen sulfide + L-serine => L-cysteine + H2O in the cytoplasm. L-Serine hydro-lyase (adding homocysteine), encoded by WP_004150913.1 or HK51_RS23540.
- L-serine + 5,6,7,8-Tetrahydrofolate => Glycine + H2O + 5,10-Methylenetetrahydrofolate in the cytoplasm. glycine hydroxymethyltransferase, encoded by 1284801.3.5449.peg.
- D-serine => Ammonium + Pyruvate in the cytoplasm. d_Serine deaminase (EC 4.3.1.18), encoded by WP_002923300.1 or HK51_RS25845.

Genes: HK51_RS03745, 1284801.3.1018_2.peg, 1284801.3.4296_2.peg, 1284801.3.839_2.peg, 1284801.3.1432.peg, 1284801.3.2207.peg, 1284801.3.544.peg, HK51_RS00750, HK51_RS00745, WP_004150827.1, WP_002904422.1, HK51_RS14035, HK51_RS22040, HK51_RS03855, WP_004151427.1, HK51_RS14640, WP_020314595.1, HK51_RS10120, HK51_RS25145, WP_004151164.1, WP_002901258.1, HK51_RS0128030, WP_002886990.1, WP_002901714.1, WP_004151585.1, HK51_RS11075, HK51_RS19070, WP_004150913.1, HK51_RS23540, HK51_RS06635, WP_002909092.1, HK51_RS06630, HK51_RS06625, HK51_RS11110, WP_004152007.1, WP_004151782.1, 1284801.3.5449.peg, 1284801.3.3373_4.peg, WP_002901726.1, 1284801.3.1432_1.peg, 1284801.3.544_1.peg, 1284801.3.1431_6.peg, WP_002915259.1, WP_004151445.1, 1284801.3.1606.peg, 1284801.3.248.peg, 1284801.3.5305.peg, 1284801.3.5306.peg, 1284801.3.4953_2.peg, 1284801.3.1448_4.peg, 1284801.3.2578_4.peg, 1284801.3.3301_4.peg, 1284801.3.5458_6.peg, WP_002923300.1, HK51_RS25845, HK51_RS22730, 1284801.3.636.peg, 1284801.3.3372.peg, 1284801.3.2608_3.peg, 1284801.3.5072_2.peg, 1284801.3.1430.peg

Subsystem: Glycine, serine, alanine, and threonine metabolism